Tryptophan metabolism in Helicobacter pylori GAM210Bi
Subsystem of AGORA2 Helicobacter pylori GAM210Bi, a genome-scale metabolic model of Helicobacter pylori GAM210Bi, version 2.01. It holds 12 reactions and 18 genes.
Reactions are grouped by the subsystem they have in other AGORA2 strains.

1. Acetyl Coenzyme A C-Acetyltransferase, EC 2.3.1.9
   2 Acetyl-CoA ⇌ Acetoacetyl-CoA + CoA  (cytoplasm)
   Genes: HMPREF1404_RS05830 or HMPREF1404_RS05830 or WP_025453948.1
   Rhea 21039; KEGG R00238; MetaNetX MNXR95194

2. anthranilate synthase, EC 4.1.3.27
   chorismate + L-glutamine → anthranilate + L-glutamate + H+ + Pyruvate  (cytoplasm)
   Genes: 1159032.3.1081_2.peg or 1159032.3.1082_1.peg
   MetaNetX MNXR32743

3. anthranilate phosphoribosyltransferase, EC 2.4.2.18
   anthranilate + 5-Phospho-alpha-D-ribose 1-diphosphate → Diphosphate + N-(5-Phospho-D-ribosyl)anthranilate  (cytoplasm)
   Genes: 1159032.3.1080_5.peg
   MetaNetX MNXR68365

4. phosphoribosylanthranilate isomerase, EC 5.3.1.24
   N-(5-Phospho-D-ribosyl)anthranilate ⇌ 1-(2-Carboxyphenylamino)-1-deoxy-D-ribulose 5-phosphate  (cytoplasm)
   Genes: 1159032.3.1079_9_6.peg
   MetaNetX MNXR4422

5. indole-3-glycerol-phosphate synthase, EC 4.1.1.48
   1-(2-Carboxyphenylamino)-1-deoxy-D-ribulose 5-phosphate + H+ → C-(3-Indolyl)-glycerol 3-phosphate + CO2 + H2O  (cytoplasm)
   Genes: 1159032.3.1079_9_6.peg
   MetaNetX MNXR3091

6. tryptophan synthase (indoleglycerol phosphate), EC 4.2.1.20
   C-(3-Indolyl)-glycerol 3-phosphate + L-serine → Glyceraldehyde 3-phosphate + H2O + L-tryptophan  (cytoplasm)
   Genes: 1159032.3.1077_10.peg or 1159032.3.1078_11.peg
   MetaNetX MNXR7565

7. (1S,2R)-1-C-(indol-3-yl)glycerol 3-phosphate, EC 4.2.1.20
   C-(3-Indolyl)-glycerol 3-phosphate ⇌ Glyceraldehyde 3-phosphate + Indole  (cytoplasm)
   Genes: (HMPREF1404_RS05335 and HMPREF1404_RS05330) or HMPREF1404_RS03485
   MetaNetX MNXR9546

8. tryptophan synthase (indole), EC 4.2.1.122, 4.2.1.20
   Indole + L-serine → H2O + L-tryptophan  (cytoplasm)
   Genes: (HMPREF1404_RS05330 and HMPREF1404_RS05335) or HMPREF1404_RS03485

9. anthranilate synthase 2, EC 4.1.3.27
   chorismate + Ammonium → anthranilate + H2O + H+ + Pyruvate  (cytoplasm)
   Genes: HMPREF1404_RS05355 and HMPREF1404_RS05350
   MetaNetX MNXR81688

10. 5-(2-Formylethyl)-4,6-dihydroxypicolinate: NADP+ Oxidoreductase
   5-(beta-Formylethyl)-4,6-dihydroxypicolinate + H2O + NADP+ ⇌ 5-(beta-Carboxyethyl)-4,6-dihydroxypicolinate + 2 H+ + NADPH  (cytoplasm)
   Genes: WP_001940450.1 or HMPREF1404_RS04860

11. 5-(2-Formylethyl)-4,6-dihydroxypicolinate: NAD+ Oxidoreductase
   5-(beta-Formylethyl)-4,6-dihydroxypicolinate + H2O + NAD+ ⇌ 5-(beta-Carboxyethyl)-4,6-dihydroxypicolinate + 2 H+ + NADH  (cytoplasm)
   Genes: HMPREF1404_RS04860 or WP_001940450.1

12. Catalase, EC 1.11.1.6
   2 3-hydroxyanthranilate + 4 O2 → Cinnavalininate + 2 Hydrogen peroxide + 4 H+ + 2 superoxide  (cytoplasm)
   Genes: HMPREF1404_RS05570 or HMPREF1404_RS03035 or WP_000247331.1
   KEGG R02670